AGORA2 Staphylococcus aureus subsp aureus 3989: Nucleotide salvage pathway
Organism: Staphylococcus aureus subsp aureus 3989
4 reactions and 4 genes.

reaction | equation | compartment | EC | gene rule | PMID
Adenine Phosphoribosyltransferase | Adenine + 5-Phospho-alpha-D-ribose 1-diphosphate -> AMP + Diphosphate | cytosol | 2.4.2.7, 2.4.2.8 | B706_RS0110395 | -
Guanine Phosphoribosyltransferase | Guanine + 5-Phospho-alpha-D-ribose 1-diphosphate -> GMP + Diphosphate | cytosol | 2.4.2.22, 2.4.2.7, 2.4.2.8 | B706_RS0107225 | -
Hypoxanthine Phosphoribosyltransferase (Hypoxanthine) | Hypoxanthine + 5-Phospho-alpha-D-ribose 1-diphosphate -> IMP + Diphosphate | cytosol | 2.4.2.8 | B706_RS0107225 | -
uracil phosphoribosyltransferase | 5-Phospho-alpha-D-ribose 1-diphosphate + uracil -> Diphosphate + UMP | cytosol | 2.4.2.9 | (B706_RS0112440 or B706_RS0106675) and B706_RS0112440 | -

Genes: B706_RS0110395, B706_RS0107225, B706_RS0112440, B706_RS0106675